Pathway: Mycolic acid biosynthesis - Corynebacterium pseudotuberculosis PAT10
KEGG pathway cpz00074
Organism: Corynebacterium pseudotuberculosis PAT10 (Prokaryotes > Bacteria > Actinomycetota > Corynebacterium)
Projected from a reference pathway through KEGG orthologs, so not all of it need apply to this organism.
Class: Metabolism > Lipid metabolism

Mycolic acid biosynthesis, meromycolic acid + alpha-carboxyacyl-CoA + trehalose => TMM => TDM/mAGP/GMM (module M00887, complete in this genome):
1. Very-long-chain acyl-CoA => Very-long-chain alpha-carboxyacyl-CoA. ATP + Very-long-chain acyl-CoA + HCO3- <=> ADP + Orthophosphate + Very-long-chain alpha-carboxyacyl-CoA (R13256, EC 6.4.1.-). Catalysed by acetyl-CoA/propionyl-CoA/long-chain acyl-CoA carboxylase, biotin carboxylase, biotin carboxyl carrier protein: accBC (CpPAT10_0481); long-chain acyl-CoA carboxylase carboxyl transferase subunit: accD (CpPAT10_1957); propionyl-CoA/long-chain acyl-CoA carboxylase carboxyl transferase subunit: pccB1 (CpPAT10_0491), pccB2 (CpPAT10_0492); acyl-CoA carboxylase epsilon subunit: CpPAT10_0490.
2. New starting compound: Meromycolic acid => Meromycoloyl-[acp Pks13]. ATP + Meromycolic acid + Acyl-carrier protein <=> AMP + Diphosphate + Meromycoloyl-[acp Pks13] (R13274, EC 6.2.1.-). Catalysed by fatty acyl-AMP ligase FadD32: fadD32 (CpPAT10_1959).
3. Meromycoloyl-[acp Pks13] + Very-long-chain alpha-carboxyacyl-CoA + alpha,alpha-Trehalose => Trehalose mycolic-beta-ketoester. Meromycoloyl-[acp] + Very-long-chain alpha-carboxyacyl-CoA + alpha,alpha-Trehalose <=> Trehalose mycolic-beta-ketoester + CoA + CO2 + Acyl-carrier protein (R13275). Catalysed by polyketide synthase 13: ppsA (CpPAT10_1958).
4. Trehalose mycolic-beta-ketoester => Trehalose monomycolate. Trehalose monomycolate + NADP+ <=> Trehalose mycolic-beta-ketoester + NADPH + H+ (R13276). Catalysed by mycolic acid reductase: CpPAT10_1635.
5. Trehalose monomycolate => Trehalose dimycolate. 2 Trehalose monomycolate <=> alpha,alpha-Trehalose + Trehalose dimycolate (R13277, EC 2.3.1.122). Catalysed by diacylglycerol O-acyltransferase / trehalose O-mycolyltransferase / mycolyltransferase Ag85: cmtB (CpPAT10_1964).
6. From the product of step 4: Trehalose monomycolate => mAGP. Trehalose monomycolate + AGP <=> alpha,alpha-Trehalose + mAGP (R13278, EC 2.3.1.-). Catalysed by diacylglycerol O-acyltransferase / trehalose O-mycolyltransferase / mycolyltransferase Ag85: cmtB.
7. From the product of step 4: Trehalose monomycolate + D-Glucose => Glucose monomycolate. Trehalose monomycolate + D-Glucose <=> alpha,alpha-Trehalose + Glucose monomycolate (R13280, EC 2.3.1.-). Catalysed by diacylglycerol O-acyltransferase / trehalose O-mycolyltransferase / mycolyltransferase Ag85: cmtB.

Further reactions:
Acetyl-CoA => Malonyl-CoA. ATP + Acetyl-CoA + HCO3- <=> ADP + Orthophosphate + Malonyl-CoA (R00742, EC 6.4.1.2). Catalysed by acetyl-CoA/propionyl-CoA/long-chain acyl-CoA carboxylase, biotin carboxylase, biotin carboxyl carrier protein: accBC.
Malonyl-CoA + Acyl-carrier protein => Malonyl-[acyl-carrier protein]. Malonyl-CoA + Acyl-carrier protein <=> CoA + Malonyl-[acyl-carrier protein] (R01626, EC 2.3.1.-). Catalysed by fatty acid synthase, bacteria type: fas (CpPAT10_1646).
Apo-[acyl-carrier protein] => Acyl-carrier protein. CoA + Apo-[acyl-carrier protein] <=> Adenosine 3',5'-bisphosphate + Acyl-carrier protein (R01625, EC 2.7.8.7). Catalysed by holo-[acyl-carrier protein] synthase: acpS (CpPAT10_1645); enterobactin synthetase component D / holo-[acyl-carrier protein] synthase: entD (CpPAT10_1270).

Other genes on the map:
acp (CpPAT10_1500): Acyl carrier protein [K02078]

Modules complete in this genome:
Mycolic acid biosynthesis, meromycolic acid + alpha-carboxyacyl-CoA + trehalose => TMM => TDM/mAGP/GMM (M00887)
